Glycolysis/gluconeogenesis in Agrobacterium tumefaciens F2
Subsystem of AGORA 1.03 Agrobacterium tumefaciens F2, a genome-scale metabolic model of Agrobacterium tumefaciens F2. It holds 28 reactions and 39 genes.

1. alcohol dehydrogenase (ethanol), EC 1.1.1.1, 1.1.1.71
   ethanol + NAD+ <=> acetaldehyde + H+ + NADH  (cytosol)
   Genes: (g.23531.CDS.1262 or g.23531.CDS.881 or g.23531.CDS.2144 or g.23531.CDS.2512 or g.23531.CDS.1894 or g.23531.CDS.4212 or g.23531.CDS.1385 or g.23531.CDS.1143 or g.23531.CDS.910) or (g.23531.CDS.1262 or g.23531.CDS.881 or g.23531.CDS.2144 or g.23531.CDS.1894 or g.23531.CDS.2512 or g.23531.CDS.4212 or g.23531.CDS.1385 or g.23531.CDS.1143 or g.23531.CDS.910)

2. Aldehyde Dehydrogenase (Acetaldehyde, NAD), EC 1.2.1.3, 1.2.1.5
   acetaldehyde + H2O + NAD+ => acetate + 2 H+ + NADH  (cytosol)
   Genes: g.23531.CDS.4661 or g.23531.CDS.5231 or g.23531.CDS.1404 or g.23531.CDS.4369 or g.23531.CDS.1196

3. Acetyl Coenzyme A Synthetase, EC 6.2.1.1
   acetate + ATP + CoA => Acetyl-CoA + AMP + Diphosphate  (cytosol)
   Genes: g.23531.CDS.226

4. pyruvate dehydrogenase (dihydrolipoamide) reversible, EC 2.3.1.12, 2.3.1.168
   S-Acetyldihydrolipoamide + CoA <=> Acetyl-CoA + dihydrolipoamide  (cytosol)
   Genes: g.23531.CDS.2525

5. pyruvate dehydrogenase (dihydrolipoamide dehydrogenase)
   dihydrolipoamide + NAD+ => H+ + lipoamide + NADH  (cytosol)
   Genes: g.23531.CDS.2719 or g.23531.CDS.715 or g.23531.CDS.2719

6. pyruvate dehydrogenase (lipoamide), EC 1.2.4.1
   H+ + lipoamide + pyruvate => S-Acetyldihydrolipoamide + CO2  (cytosol)

7. Enolase, EC 4.2.1.11
   D-Glycerate 2-phosphate <=> H2O + Phosphoenolpyruvate  (cytosol)
   Genes: 1050720.3.peg.2424

8. Pyruvate Kinase, EC 2.7.1.40
   ADP + H+ + Phosphoenolpyruvate => ATP + pyruvate  (cytosol)
   Genes: g.23531.CDS.3230

9. L-Lactate Dehydrogenase, EC 1.1.1.27
   (S)-lactate + NAD+ <=> H+ + NADH + pyruvate  (cytosol)
   Genes: (g.23531.CDS.239 or g.23531.CDS.3170) or (g.23531.CDS.3170 or g.23531.CDS.239)

10. Pyruvate,phosphate dikinase., EC 2.7.9.1
   ATP + phosphate + pyruvate => AMP + H+ + Phosphoenolpyruvate + Diphosphate  (cytosol)
   Genes: g.23531.CDS.1897

11. aldose 1-epimerase (glucose), reversible
   beta D-glucose <=> D-glucose  (cytosol)
   Genes: g.23531.CDS.36

12. Hexokinase (D-Glucose:ATP), EC 2.7.1.1, 2.7.1.2
   ATP + D-glucose => ADP + D-Glucose 6-phosphate + H+  (cytosol)
   Genes: 1050720.3.peg.824

13. alpha-D-Glucose 6-phosphate ketol-isomerase, EC 5.1.3.15, 5.3.1.9
   D-Glucose 6-phosphate <=> beta-D-glucose 6-phosphate  (cytosol)
   Genes: g.23531.CDS.1268

14. beta-D-Glucose 6-phosphate ketol-isomerase, EC 5.3.1.9
   beta-D-glucose 6-phosphate <=> D-Fructose 6-phosphate  (cytosol)
   Genes: g.23531.CDS.1268

15. Phosphofructokinase, EC 2.7.1.11
   ATP + D-Fructose 6-phosphate => ADP + D-Fructose 1,6-bisphosphate + H+  (cytosol)

16. Fructose-Bisphosphate Aldolase, EC 4.1.2.13
   D-Fructose 1,6-bisphosphate <=> Dihydroxyacetone phosphate + Glyceraldehyde 3-phosphate  (cytosol)
   Genes: 1050720.3.peg.3153

17. Triose-Phosphate Isomerase, EC 5.3.1.1
   Dihydroxyacetone phosphate <=> Glyceraldehyde 3-phosphate  (cytosol)
   Genes: 1050720.3.peg.2238

18. Glyceraldehyde-3-Phosphate Dehydrogenase, EC 1.2.1.12, 1.2.1.59
   Glyceraldehyde 3-phosphate + NAD+ + phosphate <=> 3-Phospho-D-glyceroyl phosphate + H+ + NADH  (cytosol)
   Genes: 1050720.3.peg.3149

19. Diphosphoglyceromutase, EC 5.4.2.4
   3-Phospho-D-glyceroyl phosphate <=> 2,3-bisphosphonato-D-glycerate(5-) + H+  (cytosol)
   Genes: g.23531.CDS.3032 or g.23531.CDS.105

20. D-Glyceraldehyde-3-phosphate:NADP+ oxidoreductase(phosphorylating)
   Glyceraldehyde 3-phosphate + NADP+ + phosphate <=> 3-Phospho-D-glyceroyl phosphate + H+ + NADPH  (cytosol)
   Genes: 1050720.3.peg.3149

21. Phosphoglycerate Kinase, EC 2.7.2.3
   3-Phospho-D-glycerate + ATP <=> 3-Phospho-D-glyceroyl phosphate + ADP  (cytosol)
   Genes: 1050720.3.peg.3152

22. Pyrophosphate--fructose 6-phosphate 1-phosphotransferase, beta subunit (EC 2.7.1.90)
   D-Fructose 6-phosphate + Diphosphate => D-Fructose 1,6-bisphosphate + H+ + phosphate  (cytosol)
   Genes: g.23531.CDS.1007

23. Glucose-6-Phosphate Isomerase, EC 5.3.1.9
   D-Glucose 6-phosphate <=> D-Fructose 6-phosphate  (cytosol)
   Genes: 1050720.3.peg.1049

24. Phosphoglucomutase, EC 5.4.2.2, 5.4.2.5, 5.4.2.8
   D-Glucose 1-phosphate <=> D-Glucose 6-phosphate  (cytosol)
   Genes: g.23531.CDS.3769

25. glucose-1-phosphate adenylyltransferase, EC 2.7.7.27
   ATP + D-Glucose 1-phosphate + H+ => ADP alpha-D-glucoside(2-) + Diphosphate  (cytosol)
   Genes: unknown gene and g.23531.CDS.2987

26. ATPD-glucose 6-phosphotransferase
   ATP + beta D-glucose => ADP + beta-D-glucose 6-phosphate + H+  (cytosol)
   Genes: g.23531.CDS.888

27. Phosphoenolpyruvate Carboxykinase (GTP)
   GTP + Oxaloacetate => CO2 + GDP + Phosphoenolpyruvate  (cytosol)
   Genes: g.23531.CDS.1082

28. Phosphoglycerate Mutase, EC 5.4.2.1, 5.4.2.11, 5.4.2.12
   D-Glycerate 2-phosphate <=> 3-Phospho-D-glycerate  (cytosol)
   Genes: 1050720.3.peg.4460

Genes: g.23531.CDS.226, g.23531.CDS.1262, g.23531.CDS.881, g.23531.CDS.2144, g.23531.CDS.2512, g.23531.CDS.1894, g.23531.CDS.4212, g.23531.CDS.1385, g.23531.CDS.1143, g.23531.CDS.910, g.23531.CDS.4661, g.23531.CDS.5231, g.23531.CDS.1404, g.23531.CDS.4369, g.23531.CDS.1196, g.23531.CDS.3032, g.23531.CDS.105, 1050720.3.peg.2424, 1050720.3.peg.3153, g.23531.CDS.1268, g.23531.CDS.36, 1050720.3.peg.3149, g.23531.CDS.2987, 1050720.3.peg.824, g.23531.CDS.888, g.23531.CDS.239, g.23531.CDS.3170, g.23531.CDS.2525, g.23531.CDS.2719, g.23531.CDS.715, g.23531.CDS.1082, g.23531.CDS.1007, 1050720.3.peg.1049, 1050720.3.peg.3152, 1050720.3.peg.4460, g.23531.CDS.3769, g.23531.CDS.1897, g.23531.CDS.3230, 1050720.3.peg.2238